One subsystem of iRM588 (SophiaSantos/DesignOptimizationMicrobialCommunities), a genome-scale metabolic model of an organism or community that the file does not name: 12 reactions.
The model file names no subsystems; reactions are grouped by the subsystem or pathway that their identifiers have in BiGG, VMH, KEGG or MetaCyc, so a group may be only a fragment of its pathway.

- man1p <-> man6p in the cytosol. Phosphomannomutase (EC 5.4.2.8), no gene assigned.
- man6p <-> f6p in the cytosol. Mannose-6-phosphate isomerase (EC 5.3.1.8), no gene assigned.
- h + mmcoa-S -> ppcoa + co2 in the cytosol. Methylmalonyl-CoA decarboxylase (EC 4.1.1.41, 4.1.1.9), no gene assigned.
- g1p <-> g6p in the cytosol. Phosphoglucomutase (EC 5.4.2.2, 5.4.2.5, 5.4.2.8), no gene assigned.
- acald + nad + h2o -> 2 h + ac + nadh in the cytosol. Aldehyde dehydrogenase (acetaldehyde, NAD) (EC 1.2.1.3, 1.2.1.5), no gene assigned.
- h2o + 2pglyc -> glyclt + pi in the cytosol. Phosphoglycolate phosphatase (EC 3.1.3.18), no gene assigned.
- h2o + tre6p -> pi + tre in the cytosol. Trehalose-phosphatase (EC 3.1.3.12), no gene assigned.
- mmcoa-R -> succoa in the cytosol. Methylmalonyl-CoA mutase, no gene assigned.
- atp + rib-D -> r5p + h + adp in the cytosol. Ribokinase (EC 2.7.1.15), no gene assigned.
- udpg <-> udpgal in the cytosol. UDPglucose 4-epimerase (EC 5.1.3.2), no gene assigned.
- atp + glyc -> h + adp + glyc3p in the cytosol. Glycerol kinase (EC 2.7.1.30), no gene assigned.
- nadp + glyc3p -> h + nadph + dhap in the cytosol. Glycerol-3-phosphate dehydrogenase (NADP) (EC 1.1.1.94), no gene assigned.

Subsystem: Alternate Carbon Metabolism